Reactions with no subsystem in Pseudomonas putida KT2440 (part 6 of 6)
Subsystem of pputida_growth_product_cost (HamedRst/GEM-engine), a genome-scale metabolic model of Pseudomonas putida KT2440. It holds 939 reactions and 413 genes.

799. Amylomaltase
   maltose + Maltotriose <=> D-glucopyranose + Maltotetraose  (cytosol)
   Genes: PP_4052

800. guanidinovalerate amidinohydrolase
   Delta Guanidinovaleric acid + H2O => 5-aminopentanoic acid zwitterion + carbamimidic acid  (cytosol)

801. Heme O synthase
   2-trans,6-trans-farnesyl diphosphate(3-) + H2O + ferroheme b(2-) => ferroheme o(2-) + diphosphate(3-)  (cytosol)
   Genes: cyoE [PP_0816] or PP_0110

802. Isoleucyl tRNA synthetase, EC 6.1.1.5
   ATP(4-) + L-isoleucine zwitterion + TRNA Ile => adenosine 5'-monophosphate(2-) + L Isoleucyl tRNA Ile + diphosphate(3-)  (cytosol)
   Genes: ileS [PP_0603]

803. lysine racemase
   L-lysinium(1+) <=> D Lysine  (cytosol)
   Genes: alr [PP_3722]

804. D Amino acid dehydrogenase, EC 1.4.99.1
   FAD + H2O + D Lysine => 6-amino-2-oxohexanoic acid zwitterion + FADH2(2-) + ammonium  (cytosol)
   Genes: amaD [PP_3596] or dadA-II [PP_5270] or dadA-I [PP_4434] or dauA [PP_2246]

805. Lysyl tRNA synthetase, EC 6.1.1.6
   ATP(4-) + L-lysinium(1+) + TRNA Lys => adenosine 5'-monophosphate(2-) + L Lysine tRNA Lys + diphosphate(3-)  (cytosol)
   Genes: lysS [PP_1496]

806. mycobactin Fe loading reaction spontaneous
   iron(3+) + Mycobactin T => Iron III chelated mycobactin T  (extracellular space)
   Genes: PP_s0001

807. murein crosslinking transpeptidase 1A A2pm D ala periplasm
   Two linked disacharide pentapeptide murein units uncrosslinked middle of chain => D-alanine + Two disacharide linked murein units pentapeptide crosslinked tetrapeptide A2pm D ala middle of chain  (periplasm)
   Genes: mrcA [PP_5084] or mrcB [PP_4683] or mrdA-I [PP_3741] or mrdA-II [PP_4807] or ftsI [PP_1331]

808. murein D D carboxypeptidase murein5px4p periplasm, EC 3.4.16.4
   H2O + Two disacharide linked murein units pentapeptide crosslinked tetrapeptide A2pm D ala middle of chain => D-alanine + Two disacharide linked murein units tetrapeptide corsslinked tetrapeptide A2pm D ala middle of chain  (periplasm)
   Genes: dacA [PP_4803] or dacB [PP_2098]

809. murein D D endopeptidase murein4px4p periplasm
   H2O + Two disacharide linked murein units tetrapeptide corsslinked tetrapeptide A2pm D ala middle of chain => Two linked disacharide tetrapeptide murein units uncrosslinked middle of chain  (periplasm)
   Genes: dacB [PP_2098] or pbpG [PP_3794]

810. murein L D carboxypeptidase murein4p4p periplasm, EC 3.4.17.13
   H2O + Two linked disacharide tetrapeptide murein units uncrosslinked middle of chain => D-alanine + Two linked disacharide tetrapeptide and tripeptide murein units uncrosslinked middle of chain  (periplasm)

811. murein L D carboxypeptidase murein4p3p periplasm, EC 3.4.17.13
   H2O + Two linked disacharide tetrapeptide and tripeptide murein units uncrosslinked middle of chain => D-alanine + Two linked disacharide tripeptide murein units uncrosslinked middle of chain  (periplasm)

812. murein lytic transglycosylase murein3p3p periplasm
   Two linked disacharide tripeptide murein units uncrosslinked middle of chain => 2 N Acetyl D glucosamine anhydrous N Acetylmuramyl tripeptide  (periplasm)
   Genes: mltB [PP_4805] or PP_4971 or PP_2130

813. N Acetyl D glucosamine anhydrous N Acetylmuramyl tripeptide amidase periplasm
   N Acetyl D glucosamine anhydrous N Acetylmuramyl tripeptide + H2O => L alanine D glutamate meso 2 6 diaminoheptanedioate + N Acetyl D glucosamine anhydrous N Acetylmuramic acid  (periplasm)
   Genes: amiC [PP_4897]

814. murein lytic transglycosylase murein4p3p periplasm
   Two linked disacharide tetrapeptide and tripeptide murein units uncrosslinked middle of chain => N Acetyl D glucosamine anhydrous N Acetylmuramyl tripeptide + N Acetyl D glucosamine anhydrous N Acetylmuramyl tetrapeptide  (periplasm)
   Genes: mltB [PP_4805] or PP_4971 or PP_2130

815. N Acetyl D glucosamine anhydrous N Acetylmuramyl tetrapeptide amidase periplasm
   N Acetyl D glucosamine anhydrous N Acetylmuramyl tetrapeptide + H2O => L alanine D glutamate meso 2 6 diaminoheptanedioate D alanine + N Acetyl D glucosamine anhydrous N Acetylmuramic acid  (periplasm)
   Genes: amiC [PP_4897]

816. tetrapeptide L D carboxypeptidase periplasm
   L alanine D glutamate meso 2 6 diaminoheptanedioate D alanine + H2O => L alanine D glutamate meso 2 6 diaminoheptanedioate + D-alanine  (periplasm)

817. N Acetyl D glucosamine anhydrous N Acetylmuramyl tetrapeptide L D carboxypeptidase periplasmic
   N Acetyl D glucosamine anhydrous N Acetylmuramyl tetrapeptide + H2O => D-alanine + N Acetyl D glucosamine anhydrous N Acetylmuramyl tripeptide  (periplasm)

818. murein lytic transglycosylase murein4p4p periplasm
   Two linked disacharide tetrapeptide murein units uncrosslinked middle of chain => 2 N Acetyl D glucosamine anhydrous N Acetylmuramyl tetrapeptide  (periplasm)
   Genes: mltB [PP_4805] or PP_2130 or PP_4971

819. murein D D endopeptidase murein5px4p periplasm
   H2O + Two disacharide linked murein units pentapeptide crosslinked tetrapeptide A2pm D ala middle of chain => Two linked disacharide pentapeptide and tetrapeptide murein units uncrosslinked middle of chain  (periplasm)
   Genes: dacB [PP_2098] or pbpG [PP_3794]

820. murein D D carboxypeptidase murein5p4p periplasm, EC 3.4.16.4
   H2O + Two linked disacharide pentapeptide and tetrapeptide murein units uncrosslinked middle of chain => D-alanine + Two linked disacharide tetrapeptide murein units uncrosslinked middle of chain  (periplasm)
   Genes: dacA [PP_4803] or dacB [PP_2098]

821. murein L D carboxypeptidase murein5px4p periplasm, EC 3.4.17.13
   H2O + Two disacharide linked murein units pentapeptide crosslinked tetrapeptide A2pm D ala middle of chain => D-alanyl-D-alanine zwitterion + Two disacharide linked murein units tripeptide crosslinked tetrapeptide A2pm D ala middle of chain  (periplasm)

822. murein D D endopeptidase murein3px4p periplasm
   H2O + Two disacharide linked murein units tripeptide crosslinked tetrapeptide A2pm D ala middle of chain => Two linked disacharide tetrapeptide and tripeptide murein units uncrosslinked middle of chain  (periplasm)
   Genes: dacB [PP_2098] or pbpG [PP_3794]

823. murein crosslinking transpeptidase 1B A2pm A2pm periplasm
   Two linked disacharide pentapeptide murein units uncrosslinked middle of chain => D-alanyl-D-alanine zwitterion + Two disacharide linked murein units pentapeptide corsslinked tripeptide A2pm A2pm middle of chain  (periplasm)
   Genes: mrcA [PP_5084] or mrcB [PP_4683]

824. murein L D carboxypeptidase murein5px3p periplasm, EC 3.4.17.13
   H2O + Two disacharide linked murein units pentapeptide corsslinked tripeptide A2pm A2pm middle of chain => D-alanyl-D-alanine zwitterion + Two disacharide linked murein units tripeptide crosslinked tripeptide A2pm A2pm middle of chain  (periplasm)

825. murein L D endopeptidase murein3px3p periplasm
   H2O + Two disacharide linked murein units tripeptide crosslinked tripeptide A2pm A2pm middle of chain => Two linked disacharide tripeptide murein units uncrosslinked middle of chain  (periplasm)

826. murein L D endopeptidase murein5px3p periplasm
   H2O + Two disacharide linked murein units pentapeptide corsslinked tripeptide A2pm A2pm middle of chain => Two linked disacharide pentapeptide and tripeptide murein units uncrosslinked middle of chain  (periplasm)

827. murein D D carboxypeptidase murein5p3p periplasm, EC 3.4.16.4
   H2O + Two linked disacharide pentapeptide and tripeptide murein units uncrosslinked middle of chain => D-alanine + Two linked disacharide tetrapeptide and tripeptide murein units uncrosslinked middle of chain  (periplasm)
   Genes: dacB [PP_2098] or dacA [PP_4803]

828. murein crosslinking transpeptidase 1A A2pm D ala periplasm
   Three linked disacharide pentapeptide murein units uncrosslinked middle of chain => 2 D-alanine + Three disacharide linked murein units pentapeptide crosslinked tetrapeptide A2pm D ala tetrapeptide corsslinked tetrapeptide A2pm D ala middle of chain  (periplasm)
   Genes: ftsI [PP_1331] or mrcA [PP_5084] or mrdA-I [PP_3741] or mrcB [PP_4683]

829. murein D D carboxypeptidase murein5px4px4p periplasm, EC 3.4.16.4
   H2O + Three disacharide linked murein units pentapeptide crosslinked tetrapeptide A2pm D ala tetrapeptide corsslinked tetrapeptide A2pm D ala middle of chain => D-alanine + Three disacharide linked murein units tetrapeptide crosslinked tetrapeptide A2pm D ala tetrapeptide corsslinked tetrapeptide A2pm D ala middle of chain  (periplasm)
   Genes: dacB [PP_2098] or dacA [PP_4803]

830. murein D D endopeptidase murein4px4px4p periplasm
   H2O + Three disacharide linked murein units tetrapeptide crosslinked tetrapeptide A2pm D ala tetrapeptide corsslinked tetrapeptide A2pm D ala middle of chain => Three disacharide linked murein units tetrapeptide crosslinked tetrapeptide A2pm D ala one uncrosslinked tetrapaptide middle of chain  (periplasm)
   Genes: dacB [PP_2098] or pbpG [PP_3794]

831. murein lytic transglycosylase murein4px4p4p periplasm
   Three disacharide linked murein units tetrapeptide crosslinked tetrapeptide A2pm D ala one uncrosslinked tetrapaptide middle of chain => N Acetyl D glucosamine anhydrous N Acetylmuramyl tetrapeptide + Two disacharide linked murein units tetrapeptide corsslinked tetrapeptide A2pm D ala middle of chain  (periplasm)
   Genes: mltB [PP_4805] or PP_4971 or PP_2130

832. murein D D carboxypeptidase murein5p5p periplasm, EC 3.4.16.4
   H2O + Two linked disacharide pentapeptide murein units uncrosslinked middle of chain => D-alanine + Two linked disacharide pentapeptide and tetrapeptide murein units uncrosslinked middle of chain  (periplasm)
   Genes: dacB [PP_2098] or dacA [PP_4803]

833. murein L D carboxypeptidase murein5p5p periplasm, EC 3.4.17.13
   H2O + Two linked disacharide pentapeptide murein units uncrosslinked middle of chain => D-alanyl-D-alanine zwitterion + Two linked disacharide pentapeptide and tripeptide murein units uncrosslinked middle of chain  (periplasm)

834. ATP maintenance requirement, EC 3.6.1.15
   ATP(4-) + H2O => ADP(3-) + hydron + phosphate  (cytosol)
   Genes: rsgA [PP_4903]

835. ornithine carbamoyltransferase, EC 2.1.3.3
   carbamoyl phosphate(2-) + L-ornithinium(1+) => L-citrulline + hydron + phosphate  (cytosol)
   Genes: argF [PP_1079] and arcB [PP_1000]

836. precorrin 4 C11 methyltransferase, EC 2.1.1.133
   (S)-S-adenosyl-L-methionine + precorrin-4(8-) => S-adenosyl-L-homocysteine zwitterion + hydron + Precorrin 5  (cytosol)
   Genes: cobM [PP_3410]

837. Precorrin 5 Precorrin 6X
   (S)-S-adenosyl-L-methionine + H2O + Precorrin 5 => acetate + S-adenosyl-L-homocysteine zwitterion + hydron + precorrin-6A(7-)  (cytosol)
   Genes: PP_3763

838. phosphatidylglycerol phosphate phosphatase periplasm n C140, EC 3.1.3.27
   H2O + Phosphatidylglycerophosphate didodecanoyl n C120 => Phosphatidylglycerol didodecanoyl n C120 + phosphate  (periplasm)
   Genes: pgpA [PP_0520]

839. cardiolipin synthase periplasmic n C120
   2 Phosphatidylglycerol didodecanoyl n C120 <=> Cardiolipin tetradodecanoyl n C120 + glycerol  (periplasm)
   Genes: clsA [PP_5364] or clsB [PP_3264]

840. cardiolipin hydrolase periplasm n C120
   Cardiolipin tetradodecanoyl n C120 + H2O => hydron + 1 2 didodecanoyl sn glycerol 3 phosphate + Phosphatidylglycerol didodecanoyl n C120  (periplasm)

841. cardiolipin synthase periplasmic n C140
   2 Phosphatidylglycerol ditetradecanoyl n C140 <=> Cardiolipin tetratetradecanoyl n C140 + glycerol  (periplasm)
   Genes: clsB [PP_3264] or clsA [PP_5364]

842. cardiolipin hydrolase periplasm n C140
   Cardiolipin tetratetradecanoyl n C140 + H2O => hydron + 1,2-dimyrsitoylphosphatidate(2-) + Phosphatidylglycerol ditetradecanoyl n C140  (periplasm)

843. cardiolipin synthase periplasmic n C141
   2 Phosphatidylglycerol ditetradec 7 enoyl n C141 <=> Cardiolipin tetratetradec 7 enoyl n C141 + glycerol  (periplasm)
   Genes: clsA [PP_5364] or clsB [PP_3264]

844. cardiolipin hydrolase periplasm n C141
   Cardiolipin tetratetradec 7 enoyl n C141 + H2O => hydron + 1 2 ditetradec 7 enoyl sn glycerol 3 phosphate + Phosphatidylglycerol ditetradec 7 enoyl n C141  (periplasm)

845. cardiolipin synthase periplasmic n C160
   2 Phosphatidylglycerol dihexadecanoyl n C160 <=> Cardiolipin tetrahexadecanoyl n C160 + glycerol  (periplasm)
   Genes: clsA [PP_5364] or clsB [PP_3264]

846. cardiolipin hydrolase periplasm n C160
   Cardiolipin tetrahexadecanoyl n C160 + H2O => hydron + 1,2-dihexadecanoyl-sn-glycerol-3-phosphate(2-) + Phosphatidylglycerol dihexadecanoyl n C160  (periplasm)

847. apolipoprotein N acyltransferase phosphatidylglycerol periplasm
   Applipoprotein + Phosphatidylglycerol dihexadecanoyl n C160 => 2 Acyl sn glycero 3 phosphoglycerol n C160 + Lipoprotein  (periplasm)
   Genes: lnt [PP_4790] and PP_5226

848. Phospholipase A1 phosphatidylglycerol n C160 periplasm, EC 3.1.1.32
   H2O + Phosphatidylglycerol dihexadecanoyl n C160 => 2 Acyl sn glycero 3 phosphoglycerol n C160 + hydron + hexadecanoate  (periplasm)

849. Phospholipase A2 phosphatidylglycerol n C160 periplasm, EC 3.1.1.4
   H2O + Phosphatidylglycerol dihexadecanoyl n C160 => 1-hexadecanoyl-sn-glycero-3-phospho-(1'-sn-glycerol)(1-) + hydron + hexadecanoate  (periplasm)

850. cardiolipin synthase periplasmic n C161
   2 Phosphatidylglycerol dihexadec 9 enoyl n C161 <=> Cardiolipin tetrahexadec 9 enoyl n C161 + glycerol  (periplasm)
   Genes: clsA [PP_5364] or clsB [PP_3264]

851. cardiolipin hydrolase periplasm n C161
   Cardiolipin tetrahexadec 9 enoyl n C161 + H2O => hydron + 1 2 dihexadec 9 enoyl sn glycerol 3 phosphate + Phosphatidylglycerol dihexadec 9 enoyl n C161  (periplasm)

852. apolipoprotein N acyltransferase phosphatidylglycerol periplasm
   Applipoprotein + Phosphatidylglycerol dihexadec 9 enoyl n C161 => 2 Acyl sn glycero 3 phosphoglycerol n C161 + Lipoprotein acylated C161  (periplasm)
   Genes: lnt [PP_4790] and PP_5226

853. Esterified fatty acid cistrans isomerase pg161
   Phosphatidylglycerol dihexadec 9 enoyl n C161 <=> Phosphatidylglycerol dihexadec 9E enoyl n C161 trans  (periplasm)
   Genes: cti [PP_2376]

854. Phospholipase A1 phosphatidylglycerol n C161 periplasm, EC 3.1.1.32
   H2O + Phosphatidylglycerol dihexadec 9 enoyl n C161 => 2 Acyl sn glycero 3 phosphoglycerol n C161 + hydron + palmitoleate  (periplasm)

855. Phospholipase A2 phosphatidylglycerol n C161 periplasm, EC 3.1.1.4
   H2O + Phosphatidylglycerol dihexadec 9 enoyl n C161 => 1 Acyl sn glycero 3 phosphoglycerol n C161 + hydron + palmitoleate  (periplasm)

856. Lysophospholipase L1 2 acylglycerophosphoglycerol n C161 periplasm, EC 3.1.1.5
   1 Acyl sn glycero 3 phosphoglycerol n C161 + H2O => sn-glycero-3-phosphoglycerol(1-) + hydron + palmitoleate  (periplasm)
   Genes: tesA [PP_2318]

857. Esterified fatty acid cistrans isomerase clpn161
   Cardiolipin tetrahexadec 9 enoyl n C161 <=> Cardiolipin tetrahexadec 9E enoyl n C161 trans  (periplasm)
   Genes: cti [PP_2376]

858. cardiolipin synthase periplasmic n C180
   2 Phosphatidylglycerol dioctadecanoyl n C180 <=> Cardiolipin tetraoctadecanoyl n C180 + glycerol  (periplasm)
   Genes: clsA [PP_5364] or clsB [PP_3264]

859. cardiolipin hydrolase periplasm n C180
   Cardiolipin tetraoctadecanoyl n C180 + H2O => hydron + 1 2 dioctadecanoyl sn glycerol 3 phosphate + Phosphatidylglycerol dioctadecanoyl n C180  (periplasm)

860. apolipoprotein N acyltransferase phosphatidylglycerol periplasm
   Applipoprotein + Phosphatidylglycerol dioctadecanoyl n C180 => 2 Acyl sn glycero 3 phosphoglycerol n C180 + Lipoprotein acylated C180  (periplasm)
   Genes: lnt [PP_4790] and PP_5226

861. Phospholipase A1 phosphatidylglycerol n C180 periplasm, EC 3.1.1.32
   H2O + Phosphatidylglycerol dioctadecanoyl n C180 => 2 Acyl sn glycero 3 phosphoglycerol n C180 + hydron + octadecanoate  (periplasm)

862. Phospholipase A2 phosphatidylglycerol n C180 periplasm, EC 3.1.1.4
   H2O + Phosphatidylglycerol dioctadecanoyl n C180 => 1-octadecanoyl-sn-glycero-3-phospho-(1'-sn-glycerol)(1-) + hydron + octadecanoate  (periplasm)

863. cardiolipin synthase periplasmic n C181
   2 Phosphatidylglycerol dioctadec 11 enoyl n C181 <=> Cardiolipin tetraoctadec 11 enoyl n C181 + glycerol  (periplasm)
   Genes: clsA [PP_5364] or clsB [PP_3264]

864. cardiolipin hydrolase periplasm n C181
   Cardiolipin tetraoctadec 11 enoyl n C181 + H2O => hydron + 1 2 dioctadec 11 enoyl sn glycerol 3 phosphate + Phosphatidylglycerol dioctadec 11 enoyl n C181  (periplasm)

865. apolipoprotein N acyltransferase phosphatidylglycerol periplasm
   Applipoprotein + Phosphatidylglycerol dioctadec 11 enoyl n C181 => 2 Acyl sn glycero 3 phosphoglycerol n C181 + Lipoprotein acylated C181  (periplasm)
   Genes: lnt [PP_4790] and PP_5226

866. Esterified fatty acid cistrans isomerase pg181
   Phosphatidylglycerol dioctadec 11 enoyl n C181 <=> Phosphatidylglycerol dioctadec 11E enoyl n C181 trans  (periplasm)
   Genes: cti [PP_2376]

867. Phospholipase A1 phosphatidylglycerol n C181 periplasm, EC 3.1.1.32
   H2O + Phosphatidylglycerol dioctadec 11 enoyl n C181 => 2 Acyl sn glycero 3 phosphoglycerol n C181 + hydron + vaccenate(1-)  (periplasm)

868. Phospholipase A2 phosphatidylglycerol n C181 periplasm, EC 3.1.1.4
   H2O + Phosphatidylglycerol dioctadec 11 enoyl n C181 => 1 Acyl sn glycero 3 phosphoglycerol n C181 + hydron + vaccenate(1-)  (periplasm)

869. Lysophospholipase L1 2 acylglycerophosphoglycerol n C181 periplasm, EC 3.1.1.5
   1 Acyl sn glycero 3 phosphoglycerol n C181 + H2O => sn-glycero-3-phosphoglycerol(1-) + hydron + vaccenate(1-)  (periplasm)
   Genes: tesA [PP_2318]

870. Esterified fatty acid cistrans isomerase clpn181
   Cardiolipin tetraoctadec 11 enoyl n C181 <=> Cardiolipin tetraoctadec 11E enoyl n C181 trans  (periplasm)
   Genes: cti [PP_2376]

871. phosphatidylglycerol phosphate phosphatase periplasm n C140, EC 3.1.3.27
   H2O + Phosphatidylglycerophosphate ditetradecanoyl n C140 => Phosphatidylglycerol ditetradecanoyl n C140 + phosphate  (periplasm)
   Genes: pgpA [PP_0520]

872. phosphatidylglycerol phosphate phosphatase periplasm n C141, EC 3.1.3.27
   H2O + Phosphatidylglycerophosphate ditetradec 7 enoyl n C141 => Phosphatidylglycerol ditetradec 7 enoyl n C141 + phosphate  (periplasm)
   Genes: pgpA [PP_0520]

873. phosphatidylglycerol phosphate phosphatase periplasm n C160, EC 3.1.3.27
   H2O + Phosphatidylglycerophosphate dihexadecanoyl n C160 => Phosphatidylglycerol dihexadecanoyl n C160 + phosphate  (periplasm)
   Genes: pgpA [PP_0520]

874. phosphatidylglycerol phosphate phosphatase periplasm n C161, EC 3.1.3.27
   H2O + Phosphatidylglycerophosphate dihexadec 9 enoyl n C161 => Phosphatidylglycerol dihexadec 9 enoyl n C161 + phosphate  (periplasm)
   Genes: pgpA [PP_0520]

875. phosphatidylglycerol phosphate phosphatase periplasm n C180, EC 3.1.3.27
   H2O + Phosphatidylglycerophosphate dioctadecanoyl n C180 => Phosphatidylglycerol dioctadecanoyl n C180 + phosphate  (periplasm)
   Genes: pgpA [PP_0520]

876. phosphatidylglycerol phosphate phosphatase periplasm n C181, EC 3.1.3.27
   H2O + Phosphatidylglycerophosphate dioctadec 11 enoyl n C181 => Phosphatidylglycerol dioctadec 11 enoyl n C181 + phosphate  (periplasm)
   Genes: pgpA [PP_0520]

877. Phosphatidylglycerol synthase n C160, EC 2.7.8.5
   CDP-dipalmitoyl-sn-glycerol(2-) + sn-glycerol 3-phosphate(2-) => cytidine 5'-monophosphate(2-) + hydron + Phosphatidylglycerophosphate dihexadecanoyl n C160  (cytosol)
   Genes: pgsA [PP_4097]

878. phosphatidylglycerol phosphate phosphatase n C160, EC 3.1.3.27
   H2O + Phosphatidylglycerophosphate dihexadecanoyl n C160 => Phosphatidylglycerol dihexadecanoyl n C160 + phosphate  (cytosol)
   Genes: pgpA [PP_0520]

879. Phenylalanyl tRNA synthetase, EC 6.1.1.20
   ATP(4-) + L-phenylalanine zwitterion + TRNA Phe => adenosine 5'-monophosphate(2-) + L Phenylalanyl tRNA Phe + diphosphate(3-)  (cytosol)
   Genes: pheS [PP_2469] and pheT [PP_2470]

880. Esterified fatty acid cistrans isomerase pe161
   Phosphatidylethanolamine dihexadec 9enoyl n C161 <=> Phosphatidylethanolamine dihexadec 9E enoyl n C161 trans  (periplasm)
   Genes: cti [PP_2376]

881. Esterified fatty acid cistrans isomerase pe181
   Phosphatidylethanolamine dioctadec 11 enoyl n C181 <=> Phosphatidylethanolamine dioctadec 11E enoyl n C181 trans  (periplasm)
   Genes: cti [PP_2376]

882. Phospholipase A1 phosphatidylethanolamine n C161 periplasm, EC 3.1.1.32
   H2O + Phosphatidylethanolamine dihexadec 9enoyl n C161 => 2 Acyl sn glycero 3 phosphoethanolamine n C161 + hydron + palmitoleate  (periplasm)

883. Phospholipase A1 phosphatidylethanolamine n C181 periplasm, EC 3.1.1.32
   H2O + Phosphatidylethanolamine dioctadec 11 enoyl n C181 => 2 Acyl sn glycero 3 phosphoethanolamine n C181 + hydron + vaccenate(1-)  (periplasm)

884. Phospholipase A2 phosphatidylethanolamine n C161 periplasm, EC 3.1.1.4
   H2O + Phosphatidylethanolamine dihexadec 9enoyl n C161 => 1 Acyl sn glycero 3 phosphoethanolamine n C161 + hydron + palmitoleate  (periplasm)

885. Lysophospholipase L1 2 acylglycerophosphoethanolamine n C161 periplasm, EC 3.1.1.5
   1 Acyl sn glycero 3 phosphoethanolamine n C161 + H2O => glycerophosphatidylethanolamine + hydron + palmitoleate  (periplasm)
   Genes: tesA [PP_2318]

886. Phospholipase A2 phosphatidylethanolamine n C181 periplasm, EC 3.1.1.4
   H2O + Phosphatidylethanolamine dioctadec 11 enoyl n C181 => 1 Acyl sn glycero 3 phosphoethanolamine n C181 + hydron + vaccenate(1-)  (periplasm)

887. Lysophospholipase L1 2 acylglycerophosphoethanolamine n C181 periplasm, EC 3.1.1.5
   1 Acyl sn glycero 3 phosphoethanolamine n C181 + H2O => glycerophosphatidylethanolamine + hydron + vaccenate(1-)  (periplasm)
   Genes: tesA [PP_2318]

888. Pseudomonas LPS O antigen ligase periplasm
   Lipopolysaccharide core Pputida + Undecaprenyl diphospho 2 acetamido 2 deoxy D quinovose => hydron + Lipopolysacharide LPS from P putida KT2440 + ditrans,polycis-undecaprenyl diphosphate(3-)  (periplasm)
   Genes: wzy [PP_4936]

889. Peptide pqqA ligase glutamate tyrosine ligase
   Peptide pqqA from Pseudomonas putida MWTKPAYTDLRIGFEVTMYFANR => 2 hydron + Peptide pqqA from pseudomonas cycled  (cytosol)
   Genes: pqqA [PP_0380] and pqqE [PP_0376]

890. PqqF endopeptidase
   4 H2O + Peptide pqqA from pseudomonas cycled => 2 amino 4 5 2 amino 2 carboxylatoethyl 2 hydroxyphenylpentanedioate + Tripeptide derivated from pqq biosynthesis  (cytosol)
   Genes: pqqF [PP_0381]

891. Pyrroloquinolone quinone biosynthesis 3pqq
   2 amino 4 5 2 amino 2 carboxylatoethyl 2 hydroxyphenylpentanedioate <=> 2 amino 4 3 2 amino 2 carboxylatoethyl 6 oxocyclohexa 1 4 dien 1 ylpentanedioate  (cytosol)

892. pyrroloquinoline quinone biosynthesis 2pqq
   2 amino 4 3 2 amino 2 carboxylatoethyl 6 oxocyclohexa 1 4 dien 1 ylpentanedioate <=> 6 2 amino 2 carboxylatoethyl 1 2 3 4 tetrahydroquinoline 2 4 dicarboxylate + H2O  (cytosol)

893. pyrroloquinoline quinone biosynthesis 1pqq
   6 2 amino 2 carboxylatoethyl 1 2 3 4 tetrahydroquinoline 2 4 dicarboxylate + dioxygen <=> 6 2 amino 2 carboxylatoethyl 7 hydroxy 8 oxo 1 2 3 4 7 8 hexahydroquinoline 2 4 dicarboxylate  (cytosol)

894. pyrroloquinoline quinone synthase
   6 2 amino 2 carboxylatoethyl 7 hydroxy 8 oxo 1 2 3 4 7 8 hexahydroquinoline 2 4 dicarboxylate + 3 dioxygen <=> 2 hydrogen peroxide + 2 H2O + pyrroloquinoline quinol(3-)  (cytosol)
   Genes: pqqC [PP_0378]

895. phosphoribosylaminoimidazole synthase, EC 6.3.3.1
   ATP(4-) + 2-formamido-N(1)-(5-O-phosphonato-beta-D-ribosyl)acetamidine => ADP(3-) + 5 amino 1 5 phospho D ribosyl imidazole + 2 hydron + phosphate  (cytosol)
   Genes: purM [PP_1665]

896. Proline dehydrogenase, EC 1.5.99.8
   FAD + L-proline => (S)-1-pyrroline-5-carboxylate + FADH2(2-) + hydron  (cytosol)
   Genes: putA [PP_4947]

897. Prolyl tRNA synthetase, EC 6.1.1.15
   ATP(4-) + L-proline + TRNA Pro => adenosine 5'-monophosphate(2-) + diphosphate(3-) + L Prolyl tRNA Pro  (cytosol)
   Genes: proS [PP_1205]

898. Pyoverdine maduration I
   Ferribactin Pputida KT2440 specific => Pyoverdine precursor I  (periplasm)
   Genes: pvdN [PP_4214] and pvdO [PP_4215] and pvdP [PP_4212]

899. Pyoverdine maduration 2
   Pyoverdine precursor I => Pyoverdine P putida specific  (periplasm)
   Genes: pvdM [PP_4213]

900. riboflavin kinase, EC 2.7.1.26
   ATP(4-) + riboflavin => ADP(3-) + FMN + hydron  (cytosol)
   Genes: ribF [PP_0602]

901. alpha D rhamnosyltransferase WbpZ Pseudomonas specific
   GDP D rhamnose + N-acetyl-alpha-D-glucosaminyl-1-diphospho-ditrans,polycis-undecaprenol(2-) => guanosine 5'-monophosphate(2-) + Rhamnosyl alpha 1 3 N acetyl glucosamine undecaprenyl diphosphate  (cytosol)
   Genes: wbpZ [PP_1802]

902. alpha D rhamnosyltransferase WbpY Pseudomonas specific
   2 GDP D rhamnose + Rhamnosyl alpha 1 3 N acetyl glucosamine undecaprenyl diphosphate => 3n Rhamnosyl alfa 1 3 N acetyl glucosamine undecaprenyl diphosphate + 2 guanosine 5'-monophosphate(2-)  (cytosol)
   Genes: wbpY [PP_1801]

903. Selenophosphate synthase, EC 2.7.9.3
   ATP(4-) + H2O + selanide => adenosine 5'-monophosphate(2-) + phosphate + Selenophosphate  (cytosol)
   Genes: selD [PP_0823]

904. triacylglycerol lipase extracellular hexadecanoate, EC 3.1.1.23
   H2O + Triacylglycerol hexadecanoate => 1,2-dipalmitoyl-sn-glycerol + hydron + hexadecanoate  (extracellular space)
   Genes: lip [PP_4854]

905. Diacyl sn glycerol lipase extracellular hexadecanoate, EC 3.1.1.3
   1,2-dipalmitoyl-sn-glycerol + H2O => 1 Acyl sn glycerol hexadecanoate + hydron + hexadecanoate  (extracellular space)
   Genes: lip [PP_4854]

906. acylglycerol lipase extracellular hexadecanoate, EC 3.1.1.23
   1 Acyl sn glycerol hexadecanoate + H2O => glycerol + hydron + hexadecanoate  (extracellular space)
   Genes: lip [PP_4854]

907. triacylglycerol lipase extracellular octadecanoate, EC 3.1.1.23
   H2O + Triacylglycerol octadecanoate => 1,2-dioctadecanoyl-sn-glycerol + hydron + octadecanoate  (extracellular space)
   Genes: lip [PP_4854]

908. Diacyl sn glycerol lipase extracellular octadecanoate, EC 3.1.1.3
   1,2-dioctadecanoyl-sn-glycerol + H2O => 1 Acyl sn glycerol octadecanoate + hydron + octadecanoate  (extracellular space)
   Genes: lip [PP_4854]

909. acylglycerol lipase extracellular octadecanoate, EC 3.1.1.23
   1 Acyl sn glycerol octadecanoate + H2O => glycerol + hydron + octadecanoate  (extracellular space)
   Genes: lip [PP_4854]

910. triacylglycerol lipase extracellular nC181d9, EC 3.1.1.23
   H2O + Triacylglycerol nC181d9 => 1 2 Diacyl sn glycerol nC181d9 + hydron + oleate  (extracellular space)
   Genes: lip [PP_4854]

911. Diacyl sn glycerol lipase extracellular nC181d9, EC 3.1.1.3
   1 2 Diacyl sn glycerol nC181d9 + H2O => 1 Acyl sn glycerol nC181d9 + hydron + oleate  (extracellular space)
   Genes: lip [PP_4854]

912. acylglycerol lipase extracellular nC181d9, EC 3.1.1.23
   1 Acyl sn glycerol nC181d9 + H2O => glycerol + hydron + oleate  (extracellular space)
   Genes: lip [PP_4854]

913. triacylglycerol lipase extracellular nC181d9d12, EC 3.1.1.23
   H2O + Triacylglycerol nC182d9d12 => 1 2 Diacyl sn glycerol nC182d9d12 + hydron + linoleate  (extracellular space)
   Genes: lip [PP_4854]

914. Diacyl sn glycerol lipase extracellular nC181d9d12, EC 3.1.1.3
   1 2 Diacyl sn glycerol nC182d9d12 + H2O => 1 Acyl sn glycerol nC182d9d12 + hydron + linoleate  (extracellular space)
   Genes: lip [PP_4854]

915. acylglycerol lipase extracellular nC181d9d12, EC 3.1.1.23
   1 Acyl sn glycerol nC182d9d12 + H2O => glycerol + hydron + linoleate  (extracellular space)
   Genes: lip [PP_4854]

916. tRNA guanosine34 transglycosylase trnahis, EC 2.4.2.29
   7-ammoniomethyl-7-deazaguanine + TRNA His => guanine + L Histidyl tRNA His preQ1 modified  (cytosol)
   Genes: tgt [PP_0833]

917. S adenosylmethioninetRNA ribosyltransferase isomerase trnahis
   (S)-S-adenosyl-L-methionine + L Histidyl tRNA His preQ1 modified => adenine + 2 hydron + L-methionine + L Histidyl tRNA His epoxyqueuosine34  (cytosol)
   Genes: queA [PP_0832]

918. tRNA guanosine34 transglycosylase trnatyr, EC 2.4.2.29
   7-ammoniomethyl-7-deazaguanine + TRNA Tyr => guanine + TRNA Tyr preQ1 modified  (cytosol)
   Genes: tgt [PP_0833]

919. S adenosylmethioninetRNA ribosyltransferase isomerase trnatyr
   (S)-S-adenosyl-L-methionine + TRNA Tyr preQ1 modified => adenine + 2 hydron + L-methionine + Trnatyr epoxyqueuosine34  (cytosol)
   Genes: queA [PP_0832]

920. tRNA guanosine34 transglycosylase trnaasp, EC 2.4.2.29
   7-ammoniomethyl-7-deazaguanine + TRNA Asp => guanine + TRNA Asp preQ1 modified  (cytosol)
   Genes: tgt [PP_0833]

921. S adenosylmethioninetRNA ribosyltransferase isomerase trnaasp
   (S)-S-adenosyl-L-methionine + TRNA Asp preQ1 modified => adenine + 2 hydron + L-methionine + Trnaasp epoxyqueuosine34  (cytosol)
   Genes: queA [PP_0832]

922. tyrosyl tRNA synthetase, EC 6.1.1.1
   ATP(4-) + TRNA Tyr + L-tyrosine => adenosine 5'-monophosphate(2-) + diphosphate(3-) + L Tyrosyl tRNA Tyr  (cytosol)
   Genes: tyrS [PP_0436]

923. UDP D GlcNAc 4 6 dehydratase
   UDP-N-acetyl-alpha-D-glucosamine(2-) => H2O + UDP 2 acetamido 2 6 dideoxy D xylo 4 hexulose  (cytosol)
   Genes: wbpM [PP_1805]

924. undecaprenol phosphate galactosephosphotransferase
   ditrans,polycis-undecaprenyl phosphate(2-) + UDP-alpha-D-galactose(2-) => Undecaprenyl diphosphate galactose + uridine 5'-monophosphate(2-)  (cytosol)
   Genes: wbpL [PP_1804]

925. Valyl tRNA synthetase, EC 6.1.1.9
   ATP(4-) + TRNA Val + L-valine zwitterion => adenosine 5'-monophosphate(2-) + diphosphate(3-) + L Valyl tRNA Val  (cytosol)
   Genes: valS [PP_0977]

926. phosphoribosylanthranilate isomerase (irreversible)
   N-(5-phosphonato-beta-D-ribosyl)anthranilate => 1-(2-carboxylatophenylamino)-1-deoxy-D-ribulose 5-phosphate(3-)  (cytosol)
   Genes: trpF [PP_1995]

927. dihydroxy-acid dehydratase (2,3-dihydroxy-3-methylbutanoate)
   (R)-2,3-dihydroxy-3-methylbutanoate => 3-methyl-2-oxobutanoate + H2O  (cytosol)
   Genes: ilvD [PP_5128]

928. (S)-Malate:(acceptor) oxidoreductase
   FAD + (S)-malate(2-) => FADH2(2-) + oxaloacetate(2-)  (cytosol)
   Genes: mqo-I [PP_0751] or mqo-II [PP_1251] or mqo-III [PP_2925]

929. phosphoribosyl-AMP cyclohydrolase
   H2O + 1-(5-phosphonato-beta-D-ribosyl)-5'-AMP(4-) => 1-(5-phospho-beta-D-ribosyl)-5-[(5-phospho-beta-D-ribosylamino)methylideneamino]imidazole-4-carboxamide(4-)  (cytosol)
   Genes: PP_3320 or hisI [PP_5014]

930. 1-(5-phosphoribosyl)-5-[(5-phosphoribosylamino)methylideneamino)imidazole-4-carboxamide isomerase
   1-(5-phospho-beta-D-ribosyl)-5-[(5-phospho-beta-D-ribosylamino)methylideneamino]imidazole-4-carboxamide(4-) => 5-[(5-phospho-1-deoxy-D-ribulos-1-ylimino)methylamino]-1-(5-phospho-beta-D-ribosyl)imidazole-4-carboxamide(4-)  (cytosol)
   Genes: hisA [PP_0292] or hisF [PP_0293]

931. 3-dehydroquinate dehydratase, irreversible
   3-dehydroquinate => 3-dehydroshikimate + H2O  (cytosol)
   Genes: aroQ-I [PP_0560] or aroQ-II [PP_2407] or aroQ-III [PP_3003]

932. dehydroshikimate dehydratase
   3-dehydroshikimate => 3 4 Dihydroxybenzoate + H2O  (cytosol)
   Genes: quiC [PP_2554]

933. phosphoribosylaminoimidazolesuccinocarboxamide synthase
   5-amino-1-(5-phosphonato-D-ribosyl)imidazole-4-carboxylate + L-aspartate(1-) + ATP(4-) => SAICAR(4-) + ADP(3-) + hydron + phosphate  (cytosol)
   Genes: purC [PP_1240]

934. 3-phosphoshikimate 1-carboxyvinyltransferase
   phosphonatoenolpyruvate + 3-phosphonatoshikimate(3-) => 5-O-(1-carboxylatovinyl)-3-phosphonatoshikimate + phosphate  (cytosol)
   Genes: PP_1770

935. Valyl tRNA synthetase
   ATP(4-) + TRNA Val + L-valine zwitterion => adenosine 5'-monophosphate(2-) + diphosphate(3-) + L Valyl tRNA Val  (cytosol)
   Genes: valS [PP_0977]

936. 2-C-methyl-D-erythritol 2,4-cyclodiphosphate synthase
   4-CDP-2-C-methyl-D-erythritol 2-phosphate(4-) => 2-C-methyl-D-erythritol 2,4-cyclic diphosphate(2-) + cytidine 5'-monophosphate(2-)  (cytosol)
   Genes: ispF [PP_1618]

937. phenylalanine racemase
   L-phenylalanine zwitterion <=> D Phenylalanine  (cytosol)

938. D Amino acid dehydrogenase phe D, EC 1.4.99.1
   FAD + H2O + D Phenylalanine => FADH2(2-) + ammonium + keto-phenylpyruvate  (cytosol)
   Genes: dadA-II [PP_5270] or dadA-I [PP_4434] or dauA [PP_2246]

939. Ring_1_2_epoxyphenylacetyl_CoA thioesterase
   H2O + 2-(1,2-epoxy-1,2-dihydrophenyl)acetyl-CoA(4-) => coenzyme A(4-) + Ring 1 2 epoxyphenylacetate  (cytosol)
   Genes: PP_3285